One subsystem of Generic genome-scale metabolic model of Homo sapiens (QuantitativeBiology/ai-hackathon-humangem), a genome-scale metabolic model of Homo sapiens: 4018 reactions and 538 genes (part 13 of 24).

1737. transport of formaldehyde (cytosol to mitochondria)
   formaldehyde [cytosol] ⇌ formaldehyde [mitochondria]
   MetaNetX MNXR99238

1738. Facilitated Diffusion, EC 4.2.1.1
   Pi [cytosol] → Pi [extracellular]
   Genes: XPR1
   Evidence: PMID 10938543, 11493685, 12713833, 12747791, 14640555, 17259996, 17504134, 17826101, 7011879, 7672338
   Rhea 32824, 32823; MetaNetX MNXR146072

1739. Active Transport, EC 3.4.19.9
   thioredoxin [cytosol] → thioredoxin [mitochondria]
   Evidence: PMID 12930836, 16288981, 911815
   MetaNetX MNXR104924

1740. Postulated Transport Reaction, EC 2.3.1.86
   palmitoleoyl-CoA [cytosol] ⇌ palmitoleoyl-CoA [mitochondria]
   MetaNetX MNXR105477

1741. Utilized Transport, EC 1.8.1.9
   GSH [cytosol] → GSH [extracellular]
   Evidence: PMID 15845416
   Rhea 74819; MetaNetX MNXR100449

1742. ATP-Binding Cassette (ABC) Tcdb:3.A.1.211.1, EC 1.3.1.27
   ATP [cytosol] + H2O [cytosol] + Gm4-Pool [cytosol] → ADP [cytosol] + H+ [cytosol] + Pi [cytosol] + Gm4-Pool [extracellular]
   Genes: ABCA1
   Evidence: PMID 16858612
   MetaNetX MNXR105497

1743. transport of (6Z,9Z,12Z,15Z,18Z)-tetracosapentaenoyl-CoA (cytosol to peroxisome)
   (6Z,9Z,12Z,15Z,18Z)-tetracosapentaenoyl-CoA [cytosol] ⇌ (6Z,9Z,12Z,15Z,18Z)-tetracosapentaenoyl-CoA [peroxisome]
   Genes: ABCD1
   MetaNetX MNXR104788

1744. transport of (4Z,7Z,10Z,13Z,16Z)-docosapentaenoyl-CoA (cytosol to peroxisome)
   (4Z,7Z,10Z,13Z,16Z)-docosapentaenoyl-CoA [cytosol] ⇌ (4Z,7Z,10Z,13Z,16Z)-docosapentaenoyl-CoA [peroxisome]
   MetaNetX MNXR97194

1745. Utilized Transport
   gamma-linolenoyl-CoA [cytosol] ⇌ gamma-linolenoyl-CoA [endoplasmic reticulum]
   Evidence: PMID 10049700, 10574970, 11389679, 11557028, 11564694, 12824232, 12930836, 14574404, 16288981, 911815
   MetaNetX MNXR101111

1746. Utilized Transport
   dihomo-gamma-linolenoyl-CoA [cytosol] ⇌ dihomo-gamma-linolenoyl-CoA [endoplasmic reticulum]
   Evidence: PMID 10049700, 10574970, 11389679, 11557028, 11564694, 12824232, 12930836, 14574404, 16288981, 911815
   MetaNetX MNXR106330

1747. transport of (6Z,9Z,12Z,15Z,18Z,21Z)... (cytosol to peroxisome)
   (6Z,9Z,12Z,15Z,18Z,21Z)-tetracosahexaenoyl-CoA [cytosol] ⇌ (6Z,9Z,12Z,15Z,18Z,21Z)-tetracosahexaenoyl-CoA [peroxisome]
   Genes: ABCD1
   MetaNetX MNXR104782

1748. transport of (4Z,7Z,10Z,13Z,16Z,19Z)-docosahexaenoyl-CoA (cytosol to peroxisome)
   (4Z,7Z,10Z,13Z,16Z,19Z)-docosahexaenoyl-CoA [cytosol] ⇌ (4Z,7Z,10Z,13Z,16Z,19Z)-docosahexaenoyl-CoA [peroxisome]
   MetaNetX MNXR96402

1749. transport of 5-oxo-EPE (cytosol to peroxisome)
   5-oxo-EPE [cytosol] ⇌ 5-oxo-EPE [peroxisome]
   MetaNetX MNXR205374

1750. transport of leukotriene B5 (cytosol to endoplasmic reticulum)
   leukotriene B5 [cytosol] ⇌ leukotriene B5 [endoplasmic reticulum]
   MetaNetX MNXR156451

1751. transport of propanoyl-CoA (cytosol to peroxisome)
   ATP [cytosol] + H2O [cytosol] + propanoyl-CoA [cytosol] → ADP [cytosol] + H+ [cytosol] + Pi [cytosol] + propanoyl-CoA [peroxisome]
   Genes: IDH3G or PDZD4 or ABCD1 or BCAP31
   Evidence: PMID 18619829
   MetaNetX MNXR106312

1752. transport of propanoyl-CoA (cytosol to peroxisome)
   propanoyl-CoA [cytosol] ⇌ propanoyl-CoA [peroxisome]
   MetaNetX MNXR188688

1753. transport of (13Z)-eicosenoyl-CoA (cytosol to peroxisome)
   (13Z)-eicosenoyl-CoA [cytosol] + ATP [cytosol] + H2O [cytosol] → (13Z)-eicosenoyl-CoA [peroxisome] + ADP [cytosol] + H+ [cytosol] + Pi [cytosol]
   Genes: IDH3G or PDZD4 or ABCD1 or PNCK or BCAP31
   Evidence: PMID 18619829
   MetaNetX MNXR205471

1754. transport of tricosanoyl-CoA (cytosol to peroxisome)
   tricosanoyl-CoA [cytosol] ⇌ tricosanoyl-CoA [peroxisome]
   Genes: ABCD1
   MetaNetX MNXR158604

1755. transport of (15Z)-tetracosenoyl-CoA (cytosol to peroxisome)
   (15Z)-tetracosenoyl-CoA [cytosol] → (15Z)-tetracosenoyl-CoA [peroxisome]
   Genes: ABCD1
   MetaNetX MNXR102020

1756. transport of 12,15,18,21-tetracosatetraenoyl-CoA (cytosol to peroxisome)
   12,15,18,21-tetracosatetraenoyl-CoA [cytosol] ⇌ 12,15,18,21-tetracosatetraenoyl-CoA [peroxisome]
   Genes: ABCD1
   MetaNetX MNXR158605

1757. transport of hexacosanoyl-CoA (cytosol to peroxisome)
   hexacosanoyl-CoA [cytosol] ⇌ hexacosanoyl-CoA [peroxisome]
   Genes: ABCD1
   Evidence: PMID 18757502
   MetaNetX MNXR124347

1758. transport of hexacosenoyl-CoA (cytosol to peroxisome)
   hexacosenoyl-CoA [cytosol] → hexacosenoyl-CoA [peroxisome]
   Genes: ABCD1
   MetaNetX MNXR158606

1759. transport of (9Z,12Z,15Z,18Z,21Z)... (cytosol to peroxisome)
   (9Z,12Z,15Z,18Z,21Z)-tetracosapentaenoyl-CoA [cytosol] ⇌ (9Z,12Z,15Z,18Z,21Z)-tetracosapentaenoyl-CoA [peroxisome]
   Genes: ABCD1
   MetaNetX MNXR104784

1760. transport of (9Z,12Z,15Z,18Z)-tetracosatetraenoyl-CoA (cytosol to peroxisome)
   (9Z,12Z,15Z,18Z)-tetracosatetraenoyl-CoA [cytosol] ⇌ (9Z,12Z,15Z,18Z)-tetracosatetraenoyl-CoA [peroxisome]
   Genes: ABCD1
   MetaNetX MNXR104792

1761. transport of acetyl-CoA (cytosol to peroxisome)
   acetyl-CoA [cytosol] ⇌ acetyl-CoA [peroxisome]
   Rhea 75039; MetaNetX MNXR190521

1762. transport of ADP and AMP (cytosol to peroxisome)
   ADP [cytosol] + AMP [peroxisome] ⇌ ADP [peroxisome] + AMP [cytosol]
   Genes: SLC25A17
   Evidence: PMID 12445829, 16756494, 22185573
   Rhea 72851; MetaNetX MNXR96124

1763. transport of 4(R),8-dimethyl-nonanoyl-CoA (cytosol to peroxisome), EC 1.5.1.10
   4(R),8-dimethyl-nonanoyl-CoA [cytosol] ⇌ 4(R),8-dimethyl-nonanoyl-CoA [peroxisome]
   Genes: SCP2
   Evidence: PMID 1703300
   MetaNetX MNXR104294

1764. transport of 2-methyl-3-oxopropanoate (cytosol to mitochondria)
   2-methyl-3-oxopropanoate [cytosol] ⇌ 2-methyl-3-oxopropanoate [mitochondria]
   MetaNetX MNXR180327

1765. transport of methylmalonate (cytosol to mitochondria)
   methylmalonate [cytosol] ⇌ methylmalonate [mitochondria]
   MetaNetX MNXR180164

1766. transport of L-glutamate 5-semialdehyde (cytosol to mitochondria)
   L-glutamate 5-semialdehyde [cytosol] ⇌ L-glutamate 5-semialdehyde [mitochondria]
   MetaNetX MNXR100278

1767. transport of sarcosine (cytosol to peroxisome)
   sarcosine [cytosol] ⇌ sarcosine [peroxisome]
   Genes: PXMP2
   Evidence: PMID 19352492
   MetaNetX MNXR104273
   Note: PXMP2 forms a non-selective pore in the peroxisomal membrane; Pxmp2-/- mice keep part of this permeability (PMID:19352492)

1768. transport of D-lactate (cytosol to extracellular)
   D-lactate [extracellular] + H+ [extracellular] → D-lactate [cytosol] + H+ [cytosol]
   Genes: SLC16A8 or SLC16A6 or SLC16A7 or SLC16A3 or SLC16A1 or SLC16A4 or SLC16A5

1769. transport of D-lactate (cytosol to mitochondria)
   D-lactate [cytosol] + H+ [cytosol] ⇌ D-lactate [mitochondria] + H+ [mitochondria]
   Genes: SLC16A1

1770. transport of H2O2 (cytosol to mitochondria)
   H2O2 [cytosol] ⇌ H2O2 [mitochondria]
   Genes: AQP8
   Evidence: PMID 22910329
   Rhea 74375; MetaNetX MNXR98640

1771. transport of H2O2 (cytosol to peroxisome)
   H2O2 [cytosol] ⇌ H2O2 [peroxisome]
   Evidence: PMID 31129117, 31672544
   Rhea 74375; MetaNetX MNXR98640
   Note: No peroxiporin is known in the peroxisomal membrane and PXMP2 is not required; H2O2 crosses it without a known protein (PMID:31129117, human Flp-In T-REx 293 cells).

1772. transport of 6-phospho-D-gluconate (cytosol to endoplasmic reticulum)
   6-phospho-D-gluconate [cytosol] ⇌ 6-phospho-D-gluconate [endoplasmic reticulum]
   MetaNetX MNXR142850

1773. transport of aminoacetone (cytosol to mitochondria)
   aminoacetone [mitochondria] → aminoacetone [cytosol]
   MetaNetX MNXR95150

1774. Assumed Passive Diffusion into Extracellular Space
   aminoacetone [extracellular] ⇌ aminoacetone [cytosol]
   MetaNetX MNXR95150

1775. transport of O2- (cytosol to extracellular)
   O2- [cytosol] ⇌ O2- [extracellular]
   MetaNetX MNXR191153

1776. ATP phosphohydrolase
   ATP + H2O → ADP + H+ + Pi  (cytosol)
   Rhea 13066, 13065; KEGG R00086; MetaNetX MNXR153054

1777. transport of chitobiose (extracellular to lysosome)
   chitobiose [extracellular] → chitobiose [lysosome]
   Evidence: PMID 17267599
   Rhea 35051; MetaNetX MNXR190196

1778. transport of pyridoxal (cytosol to extracellular)
   pyridoxal [cytosol] ⇌ pyridoxal [extracellular]
   Evidence: PMID 14977409, 4469603
   Rhea 28465, 28462; MetaNetX MNXR103370

1779. transport of pyridoxal-phosphate (cytosol to extracellular)
   pyridoxal-phosphate [cytosol] ⇌ pyridoxal-phosphate [extracellular]
   Evidence: PMID 14977409
   MetaNetX MNXR103359

1780. transport of xanthurenate (cytosol to extracellular)
   xanthurenate [cytosol] ⇌ xanthurenate [extracellular]
   Evidence: PMID 18124509, 6027578
   MetaNetX MNXR105432

1781. transport of nicotinamide D-ribonucleotide (cytosol to mitochondria)
   nicotinamide D-ribonucleotide [cytosol] ⇌ nicotinamide D-ribonucleotide [mitochondria]
   MetaNetX MNXR101972

1782. NADPH:NAD+ oxidoreductase, EC 1.6.1.1, 7.1.1.1
   H+ [inner mitochondria] + NADH [mitochondria] + NADP+ [mitochondria] → H+ [mitochondria] + NAD+ [mitochondria] + NADPH [mitochondria]
   Genes: NNT
   Evidence: PMID 10216162, 12223207
   Rhea 47994, 47992; KEGG R00112; MetaNetX MNXR101898, MNXR104804

1783. transport of deamido-NAD (cytosol to nucleus)
   deamido-NAD [cytosol] ⇌ deamido-NAD [nucleus]
   MetaNetX MNXR97625

1784. transport of NH3 (cytosol to nucleus)
   NH3 [cytosol] ⇌ NH3 [nucleus]
   MetaNetX MNXR101950

1785. transport of D-glucitol (cytosol to extracellular)
   D-glucitol [cytosol] ⇌ D-glucitol [extracellular]
   Genes: ARCN1 or COPE or COPG2 or COPG1
   Rhea 81359; MetaNetX MNXR104288

1786. transport of D-glucitol (cytosol to Golgi apparatus)
   D-glucitol [cytosol] ⇌ D-glucitol [Golgi apparatus]
   Genes: ARCN1 or COPE or COPG2 or COPG1
   Rhea 81359; MetaNetX MNXR104288

1787. transport of D-glucitol (cytosol to lysosome)
   D-glucitol [cytosol] ⇌ D-glucitol [lysosome]
   Genes: ARCN1 or COPE or COPG2 or COPG1
   Rhea 81359; MetaNetX MNXR104288

1788. transport of methylimidazoleacetic acid (cytosol to extracellular)
   methylimidazoleacetic acid [cytosol] ⇌ methylimidazoleacetic acid [extracellular]
   MetaNetX MNXR94920

1789. transport of hydroxypyruvate (cytosol to peroxisome)
   hydroxypyruvate [cytosol] ⇌ hydroxypyruvate [peroxisome]
   Genes: PXMP2
   Evidence: PMID 19352492
   MetaNetX MNXR100702
   Note: PXMP2 forms a non-selective pore in the peroxisomal membrane; Pxmp2-/- mice keep part of this permeability (PMID:19352492)

1790. transport of CMP-N-acetylneuraminate (cytosol to nucleus)
   CMP-N-acetylneuraminate [cytosol] ⇌ CMP-N-acetylneuraminate [nucleus]
   MetaNetX MNXR153213

1791. transport of 4alpha-hydroxytetrahydrobiopterin (cytosol to nucleus)
   4alpha-hydroxytetrahydrobiopterin [cytosol] ⇌ 4alpha-hydroxytetrahydrobiopterin [nucleus]

1792. Transport of Acetylcarnitine from Peroxisomes to Cytosol
   O-acetylcarnitine [peroxisome] ⇌ O-acetylcarnitine [cytosol]
   Genes: SLC25A20
   Evidence: PMID 10486279, 11257506
   Rhea 74319; MetaNetX MNXR95412

1793. O-Acetylcarnintine Transport into Mitochondria via Diffusion, EC 3.1.3.2
   O-acetylcarnitine [cytosol] ⇌ O-acetylcarnitine [mitochondria]
   Genes: SLC25A20
   Evidence: PMID 14598172, 977593
   Rhea 74319; MetaNetX MNXR95412

1794. Transport of O-Acetylcarnitine
   Na+ [cytosol] + O-acetylcarnitine [cytosol] ⇌ Na+ [extracellular] + O-acetylcarnitine [extracellular]
   Genes: SLC22A5
   Rhea 72099; MetaNetX MNXR154380

1795. Transport of Acetyl Carnitine
   O-acetylcarnitine [extracellular] ⇌ O-acetylcarnitine [cytosol]
   Rhea 74319; MetaNetX MNXR95412

1796. transport of phenylacetaldehyde (cytosol to mitochondria)
   H+ [inner mitochondria] + phenylacetaldehyde [cytosol] → H+ [mitochondria] + phenylacetaldehyde [mitochondria]

1797. Intracellular Transport of Pacald
   phenylacetaldehyde [cytosol] ⇌ phenylacetaldehyde [mitochondria]
   MetaNetX MNXR102312

1798. transport of pantetheine (cytosol to mitochondria)
   pantetheine [cytosol] ⇌ pantetheine [mitochondria]
   MetaNetX MNXR105410

1799. transport of N-pantothenoylcysteine (cytosol to mitochondria)
   N-pantothenoylcysteine [cytosol] ⇌ N-pantothenoylcysteine [mitochondria]
   MetaNetX MNXR105422

1800. transport of protoporphyrinogen IX (cytosol to mitochondria)
   protoporphyrinogen IX [cytosol] → protoporphyrinogen IX [mitochondria]
   MetaNetX MNXR103127

1801. transport of protoporphyrin (cytosol to mitochondria)
   protoporphyrin [cytosol] ⇌ protoporphyrin [mitochondria]

1802. transport of heme (cytosol to mitochondria)
   heme [cytosol] ⇌ heme [mitochondria]
   Evidence: PMID 17785948
   Rhea 75443; MetaNetX MNXR102625

1803. Transport of Dimethylnonanoylcarnitine from Peroxisomes to Cytosol
   4,8-dimethylnonanoylcarnitine [peroxisome] ⇌ 4,8-dimethylnonanoylcarnitine [cytosol]
   Genes: SLC25A20
   Evidence: PMID 11001805, 10486279, 11257506
   MetaNetX MNXR96433

1804. Transport of Docosapentenoylcoa into Peroxisomes
   (4Z,7Z,10Z,13Z,16Z)-docosapentaenoyl-CoA [cytosol] + ATP [cytosol] + H2O [cytosol] → (4Z,7Z,10Z,13Z,16Z)-docosapentaenoyl-CoA [peroxisome] + ADP [cytosol] + H+ [cytosol] + Pi [cytosol]
   Genes: ABCD1 and ABCD2
   Evidence: PMID 18854420
   MetaNetX MNXR97195

1805. Transport of 13-Docosenoylcoa into Peroxisomes
   ATP [cytosol] + H2O [cytosol] + 13-docosenoyl-CoA [cytosol] → ADP [cytosol] + H+ [cytosol] + Pi [cytosol] + 13-docosenoyl-CoA [peroxisome]
   Genes: ABCD1 and ABCD2
   Evidence: PMID 18854420

1806. Transport of Behenoylcoa into Peroxisomes
   ATP [cytosol] + docosanoyl-CoA [cytosol] + H2O [cytosol] → ADP [cytosol] + docosanoyl-CoA [peroxisome] + H+ [cytosol] + Pi [cytosol]
   Genes: ABCD1 and ABCD2
   Evidence: PMID 18854420
   MetaNetX MNXR175201

1807. transport of AMP and ATP (cytosol to endoplasmic reticulum)
   AMP [cytosol] + ATP [endoplasmic reticulum] ⇌ AMP [endoplasmic reticulum] + ATP [cytosol]
   Evidence: PMID 14598172, 18406340, 9759482
   MetaNetX MNXR96124

1808. transport of adenine (cytosol to extracellular)
   adenine [cytosol] ⇌ adenine [extracellular]
   Genes: SLC29A2
   Evidence: PMID 12838422, 168203, 3728675, 8438778, 12006583, 14747464, 16595656, 17187757, 17279066, 6778226, 7479738, 7419607, 1260500
   Rhea 71523; MetaNetX MNXR95445

1809. transport of dUMP (cytosol to mitochondria)
   dUMP [mitochondria] → dUMP [cytosol]
   Evidence: PMID 12657464, 14519855, 16194150
   MetaNetX MNXR97813

1810. transport of dUMP (cytosol to nucleus)
   dUMP [cytosol] ⇌ dUMP [nucleus]
   MetaNetX MNXR97813

1811. MAR20151
   CTP [cytosol] + dUMP [mitochondria] ⇌ CTP [mitochondria] + dUMP [cytosol]
   Genes: SLC25A36
   Evidence: PMID 25320081
   Rhea 73595; MetaNetX MNXR201940

1812. MAR20132
   CDP [mitochondria] + CTP [cytosol] ⇌ CDP [cytosol] + CTP [mitochondria]
   Genes: SLC25A36
   Evidence: PMID 25320081
   Rhea 73599; MetaNetX MNXR201941

1813. MAR20152
   CDP [cytosol] + UTP [mitochondria] ⇌ CDP [mitochondria] + UTP [cytosol]
   Genes: SLC25A33
   Evidence: PMID 25320081
   Rhea 73535; MetaNetX MNXR201925

1814. transport of UTP (cytosol to extracellular)
   UTP [cytosol] ⇌ UTP [extracellular]
   Evidence: PMID 179827, 9305892
   MetaNetX MNXR189006

1815. transport of UTP (cytosol to nucleus)
   UTP [cytosol] ⇌ UTP [nucleus]
   MetaNetX MNXR189006

1816. MAR20146
   CTP [cytosol] + UTP [mitochondria] ⇌ CTP [mitochondria] + UTP [cytosol]
   Genes: SLC25A36 or SLC25A33
   Evidence: PMID 25320081
   Rhea 73531; MetaNetX MNXR201924

1817. MAR20133
   CMP [mitochondria] + CTP [cytosol] ⇌ CMP [cytosol] + CTP [mitochondria]
   Genes: SLC25A36
   Evidence: PMID 25320081
   Rhea 73603; MetaNetX MNXR201942

1818. MAR20134
   CTP [cytosol] + dCTP [mitochondria] ⇌ CTP [mitochondria] + dCTP [cytosol]
   Genes: SLC25A36
   Evidence: PMID 25320081
   Rhea 73607; MetaNetX MNXR201943

1819. MAR20135
   CTP [cytosol] + dCDP [mitochondria] ⇌ CTP [mitochondria] + dCDP [cytosol]
   Genes: SLC25A36
   Evidence: PMID 25320081
   Rhea 73611; MetaNetX MNXR201944

1820. MAR20136
   CTP [cytosol] + dCMP [mitochondria] ⇌ CTP [mitochondria] + dCMP [cytosol]
   Genes: SLC25A36
   Evidence: PMID 25320081
   Rhea 73615; MetaNetX MNXR201945

1821. MAR20137
   CTP [cytosol] + GTP [mitochondria] ⇌ CTP [mitochondria] + GTP [cytosol]
   Genes: SLC25A36
   Evidence: PMID 25320081
   Rhea 73619; MetaNetX MNXR201946

1822. MAR20138
   CTP [cytosol] + GDP [mitochondria] ⇌ CTP [mitochondria] + GDP [cytosol]
   Genes: SLC25A36
   Evidence: PMID 25320081
   Rhea 73623; MetaNetX MNXR201947

1823. MAR20139
   CTP [cytosol] + GMP [mitochondria] ⇌ CTP [mitochondria] + GMP [cytosol]
   Genes: SLC25A36
   Evidence: PMID 25320081
   Rhea 73627; MetaNetX MNXR201948

1824. MAR20140
   CTP [cytosol] + dGTP [mitochondria] ⇌ CTP [mitochondria] + dGTP [cytosol]
   Genes: SLC25A36
   Evidence: PMID 25320081
   Rhea 73631; MetaNetX MNXR201949

1825. MAR20141
   CTP [cytosol] + dGDP [mitochondria] ⇌ CTP [mitochondria] + dGDP [cytosol]
   Genes: SLC25A36
   Evidence: PMID 25320081

1826. MAR20142
   CTP [cytosol] + dGMP [mitochondria] ⇌ CTP [mitochondria] + dGMP [cytosol]
   Genes: SLC25A36
   Evidence: PMID 25320081
   Rhea 73635; MetaNetX MNXR201950

1827. MAR20143
   CTP [cytosol] + ITP [mitochondria] ⇌ CTP [mitochondria] + ITP [cytosol]
   Genes: SLC25A36
   Evidence: PMID 25320081
   Rhea 73639; MetaNetX MNXR201951

1828. MAR20144
   CTP [cytosol] + IDP [mitochondria] ⇌ CTP [mitochondria] + IDP [cytosol]
   Genes: SLC25A36
   Evidence: PMID 25320081
   Rhea 73643; MetaNetX MNXR201952

1829. MAR20145
   CTP [cytosol] + IMP [mitochondria] ⇌ CTP [mitochondria] + IMP [cytosol]
   Genes: SLC25A36
   Evidence: PMID 25320081
   Rhea 73647; MetaNetX MNXR201953

1830. MAR20147
   CTP [cytosol] + UDP [mitochondria] ⇌ CTP [mitochondria] + UDP [cytosol]
   Genes: SLC25A36
   Evidence: PMID 25320081
   Rhea 73583; MetaNetX MNXR201937

1831. MAR20148
   CTP [cytosol] + UMP [mitochondria] ⇌ CTP [mitochondria] + UMP [cytosol]
   Genes: SLC25A36
   Evidence: PMID 25320081
   Rhea 73587; MetaNetX MNXR201938

1832. MAR20149
   CTP [cytosol] + dUTP [mitochondria] ⇌ CTP [mitochondria] + dUTP [cytosol]
   Genes: SLC25A36
   Evidence: PMID 25320081
   Rhea 73591; MetaNetX MNXR201939

1833. MAR20150
   CTP [cytosol] + dUDP [mitochondria] ⇌ CTP [mitochondria] + dUDP [cytosol]
   Genes: SLC25A36
   Evidence: PMID 25320081

1834. MAR20164
   CTP [cytosol] ⇌ CTP [mitochondria]
   Genes: SLC25A36 or SLC25A33
   Evidence: PMID 25320081
   Rhea 73651; MetaNetX MNXR190852

1835. transport of dUDP (cytosol to nucleus)
   dUDP [cytosol] ⇌ dUDP [nucleus]
   MetaNetX MNXR97812

1836. MAR20163
   dUTP [cytosol] + UTP [mitochondria] ⇌ dUTP [mitochondria] + UTP [cytosol]
   Genes: SLC25A33
   Evidence: PMID 25320081
   Rhea 73519; MetaNetX MNXR201921

1837. MAR20153
   dCTP [cytosol] + UTP [mitochondria] ⇌ dCTP [mitochondria] + UTP [cytosol]
   Genes: SLC25A33
   Evidence: PMID 25320081
   Rhea 73539; MetaNetX MNXR201926

1838. MAR20154
   dCDP [cytosol] + UTP [mitochondria] ⇌ dCDP [mitochondria] + UTP [cytosol]
   Genes: SLC25A33
   Evidence: PMID 25320081
   Rhea 73543; MetaNetX MNXR201927

1839. MAR20155
   GTP [cytosol] + UTP [mitochondria] ⇌ GTP [mitochondria] + UTP [cytosol]
   Genes: SLC25A33
   Evidence: PMID 25320081
   Rhea 73547; MetaNetX MNXR201928

1840. MAR20156
   GDP [cytosol] + UTP [mitochondria] ⇌ GDP [mitochondria] + UTP [cytosol]
   Genes: SLC25A33
   Evidence: PMID 25320081
   Rhea 73551; MetaNetX MNXR201929

1841. MAR20157
   dGTP [cytosol] + UTP [mitochondria] ⇌ dGTP [mitochondria] + UTP [cytosol]
   Genes: SLC25A33
   Evidence: PMID 25320081
   Rhea 73559; MetaNetX MNXR201931

1842. MAR20158
   dGDP [cytosol] + UTP [mitochondria] ⇌ dGDP [mitochondria] + UTP [cytosol]
   Genes: SLC25A33
   Evidence: PMID 25320081
   Rhea 73563; MetaNetX MNXR201932

1843. MAR20159
   ITP [cytosol] + UTP [mitochondria] ⇌ ITP [mitochondria] + UTP [cytosol]
   Genes: SLC25A33
   Evidence: PMID 25320081
   Rhea 73567; MetaNetX MNXR201933

1844. transport of ITP (cytosol to mitochondria)
   ITP [cytosol] ⇌ ITP [mitochondria]
   MetaNetX MNXR100893

1845. MAR20160
   dTTP [cytosol] + UTP [mitochondria] ⇌ dTTP [mitochondria] + UTP [cytosol]
   Genes: SLC25A33
   Evidence: PMID 25320081

1846. Transport of dTTP into Mitochondria
   dTTP [cytosol] ⇌ dTTP [mitochondria]
   Genes: SLC25A33
   Evidence: PMID 25320081
   MetaNetX MNXR97810

1847. MAR20161
   dTDP [cytosol] + UTP [mitochondria] ⇌ dTDP [mitochondria] + UTP [cytosol]
   Genes: SLC25A33
   Evidence: PMID 25320081

1848. MAR20162
   UDP [cytosol] + UTP [mitochondria] ⇌ UDP [mitochondria] + UTP [cytosol]
   Genes: SLC25A33
   Evidence: PMID 25320081
   Rhea 73515; MetaNetX MNXR201920

1849. MAR20166
   UTP [cytosol] ⇌ UTP [mitochondria]
   Genes: SLC25A36 or SLC25A33
   Evidence: PMID 25320081
   MetaNetX MNXR189006

1850. transport of UMP (cytosol to Golgi apparatus)
   UMP [cytosol] → UMP [Golgi apparatus]
   Rhea 27926; MetaNetX MNXR188978

1851. transport of UDP-galactose and UMP (cytosol to Golgi apparatus)
   UDP-galactose [cytosol] + UMP [Golgi apparatus] ⇌ UDP-galactose [Golgi apparatus] + UMP [cytosol]
   Genes: SLC35B4
   Rhea 72703; MetaNetX MNXR105062

1852. transport of UDP-xylose and UMP (cytosol to Golgi apparatus)
   UDP-xylose [cytosol] + UMP [Golgi apparatus] ⇌ UDP-xylose [Golgi apparatus] + UMP [cytosol]
   Rhea 72723; MetaNetX MNXR105075

1853. transport of UDP-xylose and UMP (cytosol to endoplasmic reticulum)
   UDP-xylose [endoplasmic reticulum] + UMP [cytosol] → UDP-xylose [cytosol] + UMP [endoplasmic reticulum]
   Evidence: PMID 9759482
   Rhea 72723; MetaNetX MNXR105075

1854. transport of UDP-glucose and UMP (cytosol to endoplasmic reticulum)
   UDP-glucose [cytosol] + UMP [endoplasmic reticulum] ⇌ UDP-glucose [endoplasmic reticulum] + UMP [cytosol]
   Evidence: PMID 9759482
   MetaNetX MNXR143429

1855. transport of UDP-glucose (cytosol to endoplasmic reticulum)
   UDP-glucose [cytosol] ⇌ UDP-glucose [endoplasmic reticulum]
   Evidence: PMID 7050120
   MetaNetX MNXR152150

1856. transport of UDP-glucuronate and UMP (cytosol to endoplasmic reticulum)
   UDP-glucuronate [cytosol] + UMP [endoplasmic reticulum] ⇌ UDP-glucuronate [endoplasmic reticulum] + UMP [cytosol]
   Genes: SLC35D1
   Evidence: PMID 9759482
   Rhea 72727; MetaNetX MNXR105065

1857. transport of UDP-glucuronate (cytosol to endoplasmic reticulum)
   UDP-glucuronate [cytosol] ⇌ UDP-glucuronate [endoplasmic reticulum]
   Evidence: PMID 16611737, 18307097
   MetaNetX MNXR188954

1858. transport of UDP-glucuronate and UMP (cytosol to Golgi apparatus)
   UDP-glucuronate [cytosol] + UMP [Golgi apparatus] ⇌ UDP-glucuronate [Golgi apparatus] + UMP [cytosol]
   Rhea 72727; MetaNetX MNXR105065

1859. transport of UDP-N-acetyl-D-galactosamine and UMP (cytosol to Golgi apparatus)
   UDP-N-acetyl-D-galactosamine [cytosol] + UMP [Golgi apparatus] ⇌ UDP-N-acetyl-D-galactosamine [Golgi apparatus] + UMP [cytosol]
   Genes: SLC35A2
   MetaNetX MNXR105081

1860. transport of UDP-N-acetylglucosamine and UMP (cytosol to Golgi apparatus)
   UDP-N-acetylglucosamine [cytosol] + UMP [Golgi apparatus] ⇌ UDP-N-acetylglucosamine [Golgi apparatus] + UMP [cytosol]
   Genes: SLC35D2
   Rhea 72695; MetaNetX MNXR105086

1861. transport of UMP (cytosol to lysosome)
   UMP [cytosol] ⇌ UMP [lysosome]
   Rhea 27929, 27926; MetaNetX MNXR188978

1862. transport of UDP-N-acetyl-D-galactosamine (cytosol to endoplasmic reticulum)
   UDP-N-acetyl-D-galactosamine [cytosol] + UMP [endoplasmic reticulum] ⇌ UDP-N-acetyl-D-galactosamine [endoplasmic reticulum] + UMP [cytosol]
   Genes: SLC35D1
   MetaNetX MNXR105081

1863. transport of UDP-glucose and UMP (cytosol to Golgi apparatus)
   UDP-glucose [cytosol] + UMP [Golgi apparatus] ⇌ UDP-glucose [Golgi apparatus] + UMP [cytosol]
   Genes: SLC35D2
   MetaNetX MNXR143429

1864. transport of UMP (cytosol to endoplasmic reticulum)
   UMP [cytosol] ⇌ UMP [endoplasmic reticulum]
   Rhea 27929, 27926; MetaNetX MNXR188978

1865. transport of UDP-N-acetylglucosamine and UMP (cytosol to endoplasmic reticulum)
   UDP-N-acetylglucosamine [cytosol] + UMP [endoplasmic reticulum] → UDP-N-acetylglucosamine [endoplasmic reticulum] + UMP [cytosol]
   Genes: SLC35D2
   Evidence: PMID 12759756, 17466261, 9759482
   Rhea 72695; MetaNetX MNXR105086

1866. transport of UDP-galactose and UMP (cytosol to endoplasmic reticulum)
   UDP-galactose [cytosol] + UMP [endoplasmic reticulum] → UDP-galactose [endoplasmic reticulum] + UMP [cytosol]
   Genes: SLC35A2
   Evidence: PMID 12759756
   Rhea 72703; MetaNetX MNXR105062

1867. Transport of IMP
   IMP [extracellular] ⇌ IMP [cytosol]
   MetaNetX MNXR188255

1868. transport of IDP (cytosol to nucleus)
   IDP [cytosol] ⇌ IDP [nucleus]
   MetaNetX MNXR100809

1869. transport of ITP (cytosol to nucleus)
   ITP [cytosol] ⇌ ITP [nucleus]
   MetaNetX MNXR100893

1870. transport of ITP (cytosol to extracellular)
   ITP [cytosol] ⇌ ITP [extracellular]
   MetaNetX MNXR100893

1871. transport of dGMP (cytosol to lysosome)
   dGMP [cytosol] ⇌ dGMP [lysosome]
   MetaNetX MNXR153328

1872. transport of dGMP (cytosol to nucleus)
   dGMP [cytosol] ⇌ dGMP [nucleus]
   MetaNetX MNXR153328

1873. transport of dGTP (cytosol to nucleus)
   dGTP [cytosol] ⇌ dGTP [nucleus]
   MetaNetX MNXR97328

1874. transport of GMP (cytosol to Golgi apparatus)
   GMP [cytosol] ⇌ GMP [Golgi apparatus]
   Rhea 76211; MetaNetX MNXR188153

1875. transport of GDP-L-fucose and GMP (cytosol to Golgi apparatus)
   GDP-L-fucose [cytosol] + GMP [Golgi apparatus] ⇌ GDP-L-fucose [Golgi apparatus] + GMP [cytosol]
   Genes: SLC35C1
   MetaNetX MNXR100089

1876. transport of GMP (cytosol to lysosome)
   GMP [cytosol] ⇌ GMP [lysosome]
   Rhea 76211; MetaNetX MNXR188153

1877. transport of GMP (cytosol to nucleus)
   GMP [cytosol] ⇌ GMP [nucleus]
   Rhea 76211; MetaNetX MNXR188153

1878. transport of dCMP (cytosol to lysosome)
   dCMP [cytosol] ⇌ dCMP [lysosome]
   MetaNetX MNXR97186

1879. Transport of dCMP
   dCMP [extracellular] ⇌ dCMP [cytosol]
   MetaNetX MNXR97186

1880. DCMPtm
   dCMP [mitochondria] ⇌ dCMP [cytosol]
   MetaNetX MNXR97186

1881. transport of dCTP (cytosol to nucleus)
   dCTP [cytosol] ⇌ dCTP [nucleus]
   MetaNetX MNXR97205

1882. alpha-D-Glucose 6-phosphate ketol-isomerase
   glucose-6-phosphate [cytosol] ⇌ glucose-6-phosphate [endoplasmic reticulum]
   Genes: SLC37A4
   Evidence: PMID 11879177, 12062448
   Rhea 16249; KEGG R02739; MetaNetX MNXR191982

1883. transport of malonate (cytosol to mitochondria)
   malonate [cytosol] + Pi [mitochondria] → malonate [mitochondria] + Pi [cytosol]
   Genes: SLC25A10
   Evidence: PMID 14598172, 10585886, 4424886, 4441366, 5099217, 8329439
   Rhea 71623; MetaNetX MNXR105397

1884. transport of NH3 (cytosol to extracellular)
   NH3 [cytosol] ⇌ NH3 [extracellular]
   Genes: RHAG or RHBG or RHCG
   Evidence: PMID 3888072, 24077989
   MetaNetX MNXR101951

1885. transport of NH3 (cytosol to mitochondria)
   NH3 [cytosol] ⇌ NH3 [mitochondria]
   Evidence: PMID 3888072, 3735402, 20132793, 34292591
   MetaNetX MNXR101950
   Note: NH3 permeates lipid bilayers (PMID:3735402); mitochondrial AQP8 facilitates it in liver (PMID:20132793, PMID:34292591) but is absent from e.g. brain mitochondria, so the reaction is kept as spontaneous diffusion without a GPR.

1886. transport of ribose-5-phosphate (cytosol to endoplasmic reticulum)
   ribose-5-phosphate [cytosol] ⇌ ribose-5-phosphate [endoplasmic reticulum]
   MetaNetX MNXR188744

1887. transport of ribulose-5-phosphate (cytosol to endoplasmic reticulum)
   ribulose-5-phosphate [cytosol] ⇌ ribulose-5-phosphate [endoplasmic reticulum]
   Evidence: PMID 16756494
   MetaNetX MNXR105400

1888. transport of uracil (cytosol to extracellular)
   uracil [cytosol] ⇌ uracil [extracellular]
   Genes: SLC29A2
   Evidence: PMID 12838422, 168203, 3728675, 8438778, 12006583, 14747464, 16595656, 17187757, 17279066, 6778226, 7479738, 7419607, 1260500
   Rhea 27320, 27318; MetaNetX MNXR195601

1889. transport of H2O (cytosol to endoplasmic reticulum)
   H2O [cytosol] ⇌ H2O [endoplasmic reticulum]
   Evidence: PMID 3888072, 4684694
   Rhea 29670, 29667; MetaNetX MNXR98641

1890. transport of H2O (cytosol to extracellular)
   H2O [cytosol] ⇌ H2O [extracellular]
   Genes: AQP6 or SLC5A1 or AQP8 or AQP10 or AQP5 or AQP7 or AQP3 or AQP2 or AQP4 or AQP1
   Evidence: PMID 3888072, 4684694
   Rhea 29670, 29667; MetaNetX MNXR98641

1891. transport of H2O (cytosol to lysosome)
   H2O [cytosol] → H2O [lysosome]
   Evidence: PMID 3888072, 4684694
   Rhea 29667; MetaNetX MNXR98641

1892. transport of H2O (cytosol to mitochondria)
   H2O [cytosol] ⇌ H2O [mitochondria]
   Genes: AQP8
   Evidence: PMID 3888072, 4684694
   Rhea 29670, 29667; MetaNetX MNXR98641

1893. transport of H2O (cytosol to peroxisome)
   H2O [cytosol] ⇌ H2O [peroxisome]
   Evidence: PMID 3888072, 4684694
   Rhea 29670, 29667; MetaNetX MNXR98641

1894. transport of H2O (cytosol to Golgi apparatus)
   H2O [cytosol] ⇌ H2O [Golgi apparatus]
   Rhea 29670, 29667; MetaNetX MNXR98641

1895. transport of H2O (cytosol to nucleus)
   H2O [cytosol] ⇌ H2O [nucleus]
   Rhea 29670, 29667; MetaNetX MNXR98641

1896. transport of O2 (cytosol to endoplasmic reticulum)
   O2 [cytosol] ⇌ O2 [endoplasmic reticulum]
   MetaNetX MNXR102090

1897. transport of O2 (cytosol to extracellular)
   O2 [cytosol] ⇌ O2 [extracellular]
   MetaNetX MNXR102090

1898. transport of O2 (cytosol to mitochondria)
   O2 [cytosol] ⇌ O2 [mitochondria]
   MetaNetX MNXR102090

1899. transport of O2 (cytosol to peroxisome)
   O2 [cytosol] ⇌ O2 [peroxisome]
   MetaNetX MNXR102090

1900. transport of O2 (cytosol to Golgi apparatus)
   O2 [cytosol] ⇌ O2 [Golgi apparatus]

1901. transport of O2 (cytosol to lysosome)
   O2 [cytosol] ⇌ O2 [lysosome]

1902. transport of O2 (cytosol to nucleus)
   O2 [cytosol] ⇌ O2 [nucleus]

1903. transport of ATP and Pi (cytosol to mitochondria)
   ATP [cytosol] + Pi [mitochondria] → ATP [mitochondria] + Pi [cytosol]
   Evidence: PMID 8132483
   MetaNetX MNXR105401

1904. ATP:ADP phosphatransferase
   ADP [endoplasmic reticulum] + ATP [cytosol] → ADP [cytosol] + ATP [endoplasmic reticulum]
   Genes: NME3 or NME4 or NME7 or AK9 or NME6 or NME1 or NME2
   Evidence: PMID 1459, 18406340, 8132483, 14598172
   Rhea 34999; KEGG R00124; MetaNetX MNXR96123

1905. ATP:ADP phosphatransferase
   ADP [lysosome] + ATP [cytosol] → ADP [cytosol] + ATP [lysosome]
   Genes: NME3 or NME4 or NME7 or AK9 or NME6 or NME1 or NME2
   Evidence: PMID 1459, 18406340, 8132483, 14598172
   Rhea 34999; KEGG R00124; MetaNetX MNXR96123

1906. ATP:ADP phosphatransferase
   ADP [cytosol] + ATP [peroxisome] ⇌ ADP [peroxisome] + ATP [cytosol]
   Genes: NME3 or NME4 or NME7 or AK9 or NME6 or NME1 or NME2
   Evidence: PMID 1459, 18406340, 8132483, 14598172
   Rhea 35002, 34999; KEGG R00124; MetaNetX MNXR96123

1907. transport of Na+ and Pi (cytosol to extracellular)
   3 Na+ [extracellular] + Pi [extracellular] → 3 Na+ [cytosol] + Pi [cytosol]
   Genes: SLC17A2 or SLC17A3 or SLC17A1 or SLC34A1 or SLC17A4 or SLC34A2 or SLC20A1 or SLC20A2
   Evidence: PMID 12750889, 12759754, 12806205, 12811560
   Rhea 71255; MetaNetX MNXR102874

1908. transport of Na+ and Pi (cytosol to extracellular)
   2 Na+ [extracellular] + Pi [extracellular] → 2 Na+ [cytosol] + Pi [cytosol]
   Genes: SLC20A1 or SLC20A2 or SLC34A3
   Rhea 71259; MetaNetX MNXR102876

1909. transport of CoA (cytosol to endoplasmic reticulum)
   CoA [cytosol] ⇌ CoA [endoplasmic reticulum]
   Evidence: PMID 14598172
   MetaNetX MNXR96815

1910. transport of CoA (cytosol to mitochondria)
   CoA [cytosol] ⇌ CoA [mitochondria]
   Genes: SLC25A16 or SLC25A42
   Evidence: PMID 14598172, 19429682
   MetaNetX MNXR96815

1911. transport of CoA (cytosol to nucleus)
   CoA [cytosol] ⇌ CoA [nucleus]
   Evidence: PMID 14598172
   MetaNetX MNXR96815

1912. transport of CO2 (cytosol to endoplasmic reticulum)
   CO2 [cytosol] ⇌ CO2 [endoplasmic reticulum]
   Evidence: PMID 3888072, 911815
   Rhea 74891; MetaNetX MNXR96810

1913. transport of CO2 (cytosol to extracellular)
   CO2 [cytosol] ⇌ CO2 [extracellular]
   Evidence: PMID 3888072, 911815
   Rhea 74891; MetaNetX MNXR96810

1914. transport of CO2 (cytosol to mitochondria)
   CO2 [cytosol] ⇌ CO2 [mitochondria]
   Evidence: PMID 3888072, 911815
   Rhea 74891; MetaNetX MNXR96810

1915. transport of CO2 (cytosol to peroxisome)
   CO2 [cytosol] ⇌ CO2 [peroxisome]
   Evidence: PMID 3888072, 911815
   Rhea 74891; MetaNetX MNXR96810

1916. transport of CMP (cytosol to endoplasmic reticulum)
   CMP [cytosol] ⇌ CMP [endoplasmic reticulum]
   Evidence: PMID 7325681
   MetaNetX MNXR190820

1917. transport of formyl-CoA (cytosol to peroxisome)
   formyl-CoA [cytosol] ⇌ formyl-CoA [peroxisome]
   Evidence: PMID 11300510, 16171773, 18288723, 3768436, 911815
   MetaNetX MNXR99619

1918. transport of acetaldehyde (cytosol to extracellular)
   acetaldehyde [cytosol] ⇌ acetaldehyde [extracellular]
   MetaNetX MNXR95212

1919. transport of urea (cytosol to extracellular)
   urea [cytosol] ⇌ urea [extracellular]
   Genes: AQP9 or SLC14A2 or SLC14A1
   Evidence: PMID 10505683, 10747366, 11546670, 12571750, 12856182, 8514890, 9124577
   Rhea 32802, 32799; MetaNetX MNXR146728

1920. transport of urea (cytosol to extracellular)
   H2O [cytosol] + urea [cytosol] ⇌ H2O [extracellular] + urea [extracellular]
   Genes: SLC14A2 or SLC14A1
   MetaNetX MNXR146727

1921. transport of urea (cytosol to mitochondria)
   urea [cytosol] ⇌ urea [mitochondria]
   Genes: AQP9
   Evidence: PMID 10505683, 10747366, 11546670, 12571750, 12856182, 8514890, 9124577
   Rhea 32802, 32799; MetaNetX MNXR146728

1922. transport of disialyl-T antigen (cytosol to Golgi apparatus)
   disialyl-T antigen [Golgi apparatus] → disialyl-T antigen [cytosol]
   MetaNetX MNXR142761

1923. transport of disialyl-T antigen (cytosol to extracellular)
   disialyl-T antigen [cytosol] ⇌ disialyl-T antigen [extracellular]
   MetaNetX MNXR142761

1924. transport of N-acetylglucosamine (lysosome to endoplasmic reticulum)
   N-acetylglucosamine [lysosome] ⇌ N-acetylglucosamine [endoplasmic reticulum]
   Evidence: PMID 3988731, 6706970, 7050120
   MetaNetX MNXR192633

1925. transport of N-acetylglucosamine (cytosol to endoplasmic reticulum)
   N-acetylglucosamine [cytosol] ⇌ N-acetylglucosamine [endoplasmic reticulum]
   Evidence: PMID 3988731, 6706970, 7050120
   MetaNetX MNXR192633

1926. transport of N-acetylglucosamine (cytosol to lysosome)
   N-acetylglucosamine [lysosome] → N-acetylglucosamine [cytosol]
   Evidence: PMID 3988731, 6706970, 7050120
   MetaNetX MNXR192633

1927. transport of nicotinamide (cytosol to extracellular)
   nicotinamide [cytosol] ⇌ nicotinamide [extracellular]
   Evidence: PMID 17928533
   MetaNetX MNXR101918

1928. transport of thymine (cytosol to mitochondria)
   thymine [cytosol] → thymine [mitochondria]
   Evidence: PMID 12838422, 168203, 3728675, 8438778, 12006583, 14747464, 16595656, 17187757, 17279066, 6778226, 7479738, 7419607, 1260500
   Rhea 71527; MetaNetX MNXR195595

1929. transport of thymine (cytosol to extracellular)
   thymine [cytosol] ⇌ thymine [extracellular]
   Genes: SLC29A2
   Evidence: PMID 12838422, 168203, 3728675, 8438778, 12006583, 14747464, 16595656, 17187757, 17279066, 6778226, 7479738, 7419607, 1260500
   Rhea 71527; MetaNetX MNXR195595

1930. transport of sarcosine (cytosol to extracellular)
   sarcosine [cytosol] ⇌ sarcosine [extracellular]
   Evidence: PMID 11004451, 4684694, 5096515, 7388024
   MetaNetX MNXR104273

1931. transport of guanine (cytosol to extracellular)
   guanine [cytosol] ⇌ guanine [extracellular]
   Genes: SLC29A2
   Evidence: PMID 12838422, 168203, 3728675, 8438778, 12006583, 14747464, 16595656, 17187757, 17279066, 6778226, 7479738, 7419607, 1260500
   Rhea 71531; MetaNetX MNXR191959

1932. transport of H2S (cytosol to extracellular)
   H2S [cytosol] ⇌ H2S [extracellular]
   MetaNetX MNXR100494

1933. transport of pyridoxine (cytosol to extracellular)
   pyridoxine [cytosol] ⇌ pyridoxine [extracellular]
   Evidence: PMID 14977409
   Rhea 28473, 28470; MetaNetX MNXR103364

1934. transport of spermidine (cytosol to extracellular)
   spermidine [cytosol] ⇌ spermidine [extracellular]
   Genes: SLC22A1
   Evidence: PMID 1526979
   Rhea 35042, 35039; MetaNetX MNXR104495

1935. transport of glucosamine (cytosol to extracellular)
   glucosamine [extracellular] → glucosamine [cytosol]
   Genes: SLC2A1 or SLC2A4
   Evidence: PMID 12750891
   MetaNetX MNXR192568

1936. transport of dGMP (cytosol to mitochondria)
   dGMP [mitochondria] → dGMP [cytosol]
   MetaNetX MNXR153328

1937. transport of ethanol (cytosol to extracellular)
   ethanol [cytosol] ⇌ ethanol [extracellular]
   Rhea 35270, 35267; MetaNetX MNXR97980

1938. transport of ribitol (cytosol to extracellular)
   ribitol [cytosol] ⇌ ribitol [extracellular]
   Evidence: PMID 15234337
   MetaNetX MNXR103438

1939. transport of bilirubin (cytosol to extracellular)
   bilirubin [extracellular] + Na+ [extracellular] → bilirubin [cytosol] + Na+ [cytosol]
   Genes: CP
   Evidence: PMID 11023036, 1554704, 18021224, 4553030, 8725559
   MetaNetX MNXR105407

1940. transport of NO (cytosol to extracellular)
   NO [cytosol] ⇌ NO [extracellular]
   Rhea 74895; MetaNetX MNXR191149

1941. transport of pyridoxamine (cytosol to extracellular)
   pyridoxamine [cytosol] ⇌ pyridoxamine [extracellular]
   Evidence: PMID 14977409
   Rhea 28469, 28466; MetaNetX MNXR103358

Subsystem: Transport reactions